Histidine metabolism in an organism or community that the file does not name
Subsystem of GCF_964249795.1 (pascalaldo/bigg_models_data), a genome-scale metabolic model of an organism or community that the file does not name. It holds 11 reactions and 13 genes.
The model file names no subsystems; reactions are grouped by the subsystem or pathway that their identifiers have in BiGG, VMH, KEGG or MetaCyc, so a group may be only a fragment of its pathway.

1. Allantoate amidinohydrolase  reversible, EC 3.5.3.4
   Allantoate + H2O ⇌ (-)-Ureidoglycolate + Urea  (cytosol)

2. Phosphoribosylpyrophosphate synthetase, EC 2.7.6.1
   ATP + Alpha-D-Ribose 5-phosphate ⇌ AMP + H+ + 5-Phospho-alpha-D-ribose 1-diphosphate  (cytosol)
   Genes: CLOINNGCF_964249795_10575

3. ATP phosphoribosyltransferase, EC 2.4.2.17
   ATP + 5-Phospho-alpha-D-ribose 1-diphosphate → Diphosphate + 1-(5-Phosphoribosyl)-ATP  (cytosol)
   Genes: CLOINNGCF_964249795_01230

4. Phosphoribosyl-ATP pyrophosphatase, EC 3.6.1.31
   H2O + 1-(5-Phosphoribosyl)-ATP → H+ + Diphosphate + 1-(5-Phosphoribosyl)-AMP  (cytosol)
   Genes: CLOINNGCF_964249795_01270

5. Phosphoribosyl-AMP cyclohydrolase, EC 3.5.4.19
   H2O + 1-(5-Phosphoribosyl)-AMP → 1-(5-Phosphoribosyl)-5-[(5-phosphoribosylamino)methylideneamino]imidazole-4-carboxamide  (cytosol)
   Genes: CLOINNGCF_964249795_01265 or CLOINNGCF_964249795_01270

6. 1-(5-phosphoribosyl)-5-[(5-phosphoribosylamino)methylideneamino)imidazole-4-carboxamide isomerase, EC 5.3.1.16
   1-(5-Phosphoribosyl)-5-[(5-phosphoribosylamino)methylideneamino]imidazole-4-carboxamide ⇌ 5-[(5-phospho-1-deoxyribulos-1-ylamino)methylideneamino]-1-(5-phosphoribosyl)imidazole-4-carboxamide  (cytosol)
   Genes: CLOINNGCF_964249795_01255

7. Imidazole-glycerol-3-phosphate synthase, EC 2.4.2.-, 4.1.3.-
   L-Glutamine + 5-[(5-phospho-1-deoxyribulos-1-ylamino)methylideneamino]-1-(5-phosphoribosyl)imidazole-4-carboxamide → 5-Amino-1-(5-Phospho-D-ribosyl)imidazole-4-carboxamide + D-erythro-1-(Imidazol-4-yl)glycerol 3-phosphate + L-Glutamate + H+  (cytosol)
   Genes: CLOINNGCF_964249795_01260 or (CLOINNGCF_964249795_01250 and CLOINNGCF_964249795_01260)

8. Imidazoleglycerol-phosphate dehydratase, EC 4.2.1.19
   D-erythro-1-(Imidazol-4-yl)glycerol 3-phosphate → H2O + 3-(Imidazol-4-yl)-2-oxopropyl phosphate  (cytosol)
   Genes: CLOINNGCF_964249795_01245

9. Histidinol-phosphate transaminase, EC 2.6.1.9
   L-Glutamate + 3-(Imidazol-4-yl)-2-oxopropyl phosphate → 2-Oxoglutarate + L-Histidinol phosphate  (cytosol)
   Genes: CLOINNGCF_964249795_01240

10. Histidinol-phosphatase, EC 3.1.3.15
   H2O + L-Histidinol phosphate → L-Histidinol + Phosphate  (cytosol)
   Genes: CLOINNGCF_964249795_01245 or CLOINNGCF_964249795_06555 or CLOINNGCF_964249795_10225 or CLOINNGCF_964249795_20390

11. Histidinol dehydrogenase, EC 1.1.1.23
   H2O + L-Histidinol + 2 NAD+ → 3 H+ + L-Histidine + 2 NADH  (cytosol)
   Genes: CLOINNGCF_964249795_01235

Genes: CLOINNGCF_964249795_01230, CLOINNGCF_964249795_01235, CLOINNGCF_964249795_01245, CLOINNGCF_964249795_06555, CLOINNGCF_964249795_10225, CLOINNGCF_964249795_20390, CLOINNGCF_964249795_01240, CLOINNGCF_964249795_01260, CLOINNGCF_964249795_01250, CLOINNGCF_964249795_01265, CLOINNGCF_964249795_01270, CLOINNGCF_964249795_01255, CLOINNGCF_964249795_10575